KBase model GCF_001558255.1: Phenylalanine, tyrosine and tryptophan biosynthesis
Organism: Grimontia hollisae
18 reactions and 16 genes.
The model file names no subsystems; reactions are grouped by the subsystem or pathway that their identifiers have in BiGG, VMH, KEGG or MetaCyc, so a group may be only a fragment of its pathway.

- ATP + Shikimate ⇌ ADP + H+ + 3-phosphoshikimate in the cytosol. ATP:shikimate 3-phosphotransferase (EC 2.7.1.71), encoded by AL542_RS08375.
- Phosphoenolpyruvate + 3-phosphoshikimate ⇌ Phosphate + 5-O--1-Carboxyvinyl-3-phosphoshikimate in the cytosol. Phosphoenolpyruvate:3-phosphoshikimate 5-O-(1-carboxyvinyl)-transferase (EC 2.5.1.19), encoded by metG.
- 5-O--1-Carboxyvinyl-3-phosphoshikimate → Phosphate + Chorismate in the cytosol. 5-O-(1-Carboxyvinyl)-3-phosphoshikimate phosphate-lyase (chorismate-forming) (EC 4.2.3.5), encoded by AL542_RS05170.
- L-Glutamine + Chorismate → Pyruvate + L-Glutamate + H+ + Anthranilate in the cytosol. Chorismate pyruvate-lyase (amino-accepting) (EC 4.1.3.27), encoded by AL542_RS03745 and AL542_RS03740.
- Anthranilate + PRPP → PPi + H+ + N-5-phosphoribosyl-anthranilate in the cytosol. N-(5-Phospho-D-ribosyl)anthranilate:pyrophosphate phosphoribosyl-transferase (EC 2.4.2.18), encoded by AL542_RS03750.
- N-5-phosphoribosyl-anthranilate ⇌ 1-(2-carboxyphenylamino)-1-deoxyribulose 5-phosphate in the cytosol. N-(5-Phospho-beta-D-ribosyl)anthranilate ketol-isomerase (EC 5.3.1.24), encoded by AL542_RS03755.
- H+ + 1-(2-carboxyphenylamino)-1-deoxyribulose 5-phosphate → H2O + CO2 + Indoleglycerol phosphate in the cytosol. 1-(2-Carboxyphenylamino)-1-deoxy-D-ribulose-5-phosphate carboxy-lyase(cyclizing) (EC 4.1.1.48), encoded by AL542_RS03755.
- Indoleglycerol phosphate ⇌ Glyceraldehyde3-phosphate + indol in the cytosol. (1S,2R)-1-C-(indol-3-yl)glycerol 3-phosphate D-glyceraldehyde-3-phosphate-lyase (EC 4.1.2.8, 4.2.1.20), encoded by AL542_RS03760.
- L-Serine + indol → H2O + L-Tryptophan in the cytosol. L-serine hydro-lyase (adding indole; L-tryptophan-forming) (EC 4.2.1.122, 4.2.1.20), encoded by AL542_RS03760.
- NH3 + Chorismate → H2O + Pyruvate + H+ + Anthranilate in the cytosol. chorismate pyruvate-lyase (amino-accepting; anthranilate-forming) (EC 4.1.3.27), encoded by AL542_RS03745 and AL542_RS03740.
- Chorismate → Prephenate in the cytosol. Chorismate pyruvatemutase (EC 5.4.99.5), no gene assigned.
- NAD + Prephenate → NADH + CO2 + p-hydroxyphenylpyruvate in the cytosol. Prephenate:NAD+ oxidoreductase(decarboxylating) (EC 1.3.1.12), encoded by trhP.
- NADP + Prephenate → NADPH + CO2 + p-hydroxyphenylpyruvate in the cytosol. Prephenate:NADP+ oxidoreductase(decarboxylating) (EC 1.3.1.13), encoded by trhP.
- H+ + Prephenate → H2O + CO2 + Phenylpyruvate in the cytosol. prephenate hydro-lyase (decarboxylating; phenylpyruvate-forming) (EC 4.2.1.51, 4.2.1.91), encoded by AL542_RS06555.
- NADP + Shikimate ⇌ NADPH + H+ + 3-Dehydroshikimate in the cytosol. Shikimate:NADP+ 3-oxidoreductase (EC 1.1.1.25, 1.1.1.282), encoded by ilvG.
- H2O + Phosphoenolpyruvate + D-Erythrose4-phosphate → Phosphate + DAHP in the cytosol. Phosphoenolpyruvate:D-erythrose-4-phosphate C-(1-carboxyvinyl)transferase (phosphate hydrolysing, 2-carboxy-2-oxoethyl-forming) (EC 2.5.1.54, 4.1.2.15), encoded by AL542_RS17070 and AL542_RS06565 and AL542_RS01695.
- DAHP → Phosphate + 5-Dehydroquinate in the cytosol. 2-Dehydro-3-deoxy-D-arabino-heptonate 7-phosphate phosphate-lyase (cyclyzing) (EC 4.2.3.4), encoded by AL542_RS08370.
- 5-Dehydroquinate → H2O + 3-Dehydroshikimate in the cytosol. 3-Dehydroquinate hydro-lyase (EC 4.2.1.10), encoded by AL542_RS10890.

Genes: AL542_RS03760, AL542_RS08375, trhP, AL542_RS08370, AL542_RS03745, AL542_RS03740, ilvG, AL542_RS06555, AL542_RS05170, AL542_RS03755, AL542_RS03750, metG, AL542_RS10890, AL542_RS17070, AL542_RS06565, AL542_RS01695